C1R06 (sirno/niche_expansion_data): Murein Biosynthesis
Organism: an organism or community that the file does not name
12 reactions and 8 genes.
The model file names no subsystems; reactions are grouped by the subsystem or pathway that their identifiers have in BiGG, VMH, KEGG or MetaCyc, so a group may be only a fragment of its pathway.

- H2O + Two linked disacharide pentapeptide and tripeptide murein units (uncrosslinked, middle of chain) → D-Alanine + Two linked disacharide tetrapeptide and tripeptide murein units (uncrosslinked, middle of chain) in the periplasm. Murein D,D-carboxypeptidase (murein5p3p) (periplasm) (EC 3.4.16.4), encoded by SEED_fig_6666666_304724_peg_1859.
- H2O + Two linked disacharide tetrapeptide and tripeptide murein units (uncrosslinked, middle of chain) → D-Alanine + Two linked disacharide tripeptide murein units (uncrosslinked, middle of chain) in the periplasm. Murein L,D-carboxypeptidase (murein4p3p) (periplasm) (EC 3.4.17.13), no gene assigned.
- 2 Undecaprenyl-diphospho-N-acetylmuramoyl-(N-acetylglucosamine)-L-ala-D-glu-meso-2,6-diaminopimeloyl-D-ala-D-ala [cytosol] → 2 H+ [cytosol] + 2 Undecaprenyl diphosphate [cytosol] + Two linked disacharide pentapeptide murein units (uncrosslinked, middle of chain) [periplasm]. Murein polymerizing transglycosylase, encoded by SEED_fig_6666666_304724_peg_1244 or SEED_fig_6666666_304724_peg_2773 or SEED_fig_6666666_304724_peg_2989 or SEED_fig_6666666_304724_peg_694 or SEED_fig_6666666_304724_peg_877 or (SEED_fig_6666666_304724_peg_1244 and SEED_fig_6666666_304724_peg_2989) or (SEED_fig_6666666_304724_peg_2773 and SEED_fig_6666666_304724_peg_2989) or (SEED_fig_6666666_304724_peg_2989 and SEED_fig_6666666_304724_peg_694).
- Two linked disacharide pentapeptide murein units (uncrosslinked, middle of chain) → D-Alanine + Two disacharide linked murein units, pentapeptide crosslinked tetrapeptide (A2pm->D-ala) (middle of chain) in the periplasm. Murein crosslinking transpeptidase 1A:(A2pm->D-ala) (periplasm), encoded by SEED_fig_6666666_304724_peg_1244 or SEED_fig_6666666_304724_peg_1855 or SEED_fig_6666666_304724_peg_1945 or SEED_fig_6666666_304724_peg_2773.
- H2O + Two disacharide linked murein units, pentapeptide crosslinked tetrapeptide (A2pm->D-ala) (middle of chain) → D-Alanine + Two disacharide linked murein units, tetrapeptide corsslinked tetrapeptide (A2pm->D-ala) (middle of chain) in the periplasm. Murein D,D-carboxypeptidase (murein5px4p) (periplasm) (EC 3.4.16.4), encoded by SEED_fig_6666666_304724_peg_1859.
- H2O + Two disacharide linked murein units, pentapeptide crosslinked tetrapeptide (A2pm->D-ala) (middle of chain) → D-Alanyl-D-alanine + Two disacharide linked murein units, tripeptide crosslinked tetrapeptide (A2pm->D-ala) (middle of chain) in the periplasm. Murein L,D-carboxypeptidase (murein5px4p) (periplasm) (EC 3.4.17.13), no gene assigned.
- Two linked disacharide pentapeptide murein units (uncrosslinked, middle of chain) → D-Alanyl-D-alanine + Two disacharide linked murein units, pentapeptide corsslinked tripeptide (A2pm->A2pm) (middle of chain) in the periplasm. Murein crosslinking transpeptidase 1B:(A2pm->A2pm) (periplasm), encoded by SEED_fig_6666666_304724_peg_1244 or SEED_fig_6666666_304724_peg_2773.
- H2O + Two linked disacharide pentapeptide murein units (uncrosslinked, middle of chain) → D-Alanine + Two linked disacharide pentapeptide and tetrapeptide murein units (uncrosslinked, middle of chain) in the periplasm. Murein D,D-carboxypeptidase (murein5p5p) (periplasm) (EC 3.4.16.4), encoded by SEED_fig_6666666_304724_peg_1859.
- H2O + Two linked disacharide pentapeptide and tetrapeptide murein units (uncrosslinked, middle of chain) → D-Alanine + Two linked disacharide tetrapeptide murein units (uncrosslinked, middle of chain) in the periplasm. Murein D,D-carboxypeptidase (murein5p4p) (periplasm) (EC 3.4.16.4), encoded by SEED_fig_6666666_304724_peg_1859.
- Undecaprenyl-diphospho-N-acetylmuramoyl-(N-acetylglucosamine)-L-ala-D-glu-meso-2,6-diaminopimeloyl-D-ala-D-ala [cytosol] + Two linked disacharide pentapeptide murein units (uncrosslinked, middle of chain) [periplasm] → H+ [cytosol] + Undecaprenyl diphosphate [cytosol] + Three linked disacharide pentapeptide murein units (uncrosslinked, middle of chain) [periplasm]. Murein polymerizing transglycosylase 2 (three linked units), encoded by SEED_fig_6666666_304724_peg_1244 or SEED_fig_6666666_304724_peg_2773 or SEED_fig_6666666_304724_peg_2989 or SEED_fig_6666666_304724_peg_694 or SEED_fig_6666666_304724_peg_877 or (SEED_fig_6666666_304724_peg_1244 and SEED_fig_6666666_304724_peg_2989) or (SEED_fig_6666666_304724_peg_2773 and SEED_fig_6666666_304724_peg_2989) or (SEED_fig_6666666_304724_peg_2989 and SEED_fig_6666666_304724_peg_694).
- Three linked disacharide pentapeptide murein units (uncrosslinked, middle of chain) → 2 D-Alanine + Three disacharide linked murein units (pentapeptide crosslinked tetrapeptide (A2pm->D-ala) tetrapeptide corsslinked tetrapeptide (A2pm->D-ala)) (middle of chain) in the periplasm. Murein crosslinking transpeptidase 1A:(A2pm->D-ala) (periplasm), encoded by SEED_fig_6666666_304724_peg_1244 or SEED_fig_6666666_304724_peg_1855 or SEED_fig_6666666_304724_peg_1945 or SEED_fig_6666666_304724_peg_2773.
- H2O + Three disacharide linked murein units (pentapeptide crosslinked tetrapeptide (A2pm->D-ala) tetrapeptide corsslinked tetrapeptide (A2pm->D-ala)) (middle of chain) → D-Alanine + Three disacharide linked murein units (tetrapeptide crosslinked tetrapeptide (A2pm->D-ala) & tetrapeptide corsslinked tetrapeptide (A2pm->D-ala)) (middle of chain) in the periplasm. Murein D,D-carboxypeptidase (murein5px4px4p) (periplasm) (EC 3.4.16.4), encoded by SEED_fig_6666666_304724_peg_1859.

Genes: SEED_fig_6666666_304724_peg_1244, SEED_fig_6666666_304724_peg_1855, SEED_fig_6666666_304724_peg_1945, SEED_fig_6666666_304724_peg_2773, SEED_fig_6666666_304724_peg_1859, SEED_fig_6666666_304724_peg_2989, SEED_fig_6666666_304724_peg_694, SEED_fig_6666666_304724_peg_877